Lactobacillus sp. HMSC077C11 (Tjmoutinho/Lactobacillus): Purine metabolism
Organism: Lactobacillus sp. HMSC077C11
52 reactions and 39 genes.
The model file names no subsystems; reactions are grouped by the subsystem or pathway that their identifiers have in BiGG, VMH, KEGG or MetaCyc, so a group may be only a fragment of its pathway.

1. ATP phosphohydrolase (protein-secreting), EC 3.6.1.15, 3.6.1.3, 3.6.1.5
   H2O + ATP => ADP + Phosphate + H+  (cytosol)
   Genes: 1715170_._3_._peg_._2004 or 1715170_._3_._peg_._261

2. guanosine-3',5'-bis(diphosphate) 3'-diphosphohydrolase, EC 3.1.7.2
   H2O + Guanosine 3',5'-bis(diphosphate) => PPi + GDP  (cytosol)
   Genes: 1715170_._3_._peg_._1349

3. ATP:AMP phosphotransferase, EC 2.7.4.3
   ATP + AMP + H+ <=> 2 ADP  (cytosol)
   Genes: 1715170_._3_._peg_._2713

4. 2'-Deoxyguanosine 5'-triphosphate:oxydized-thioredoxin 2'-oxidoreductase, EC 1.17.4.2
   GTP + trdrd => H2O + dGTP + trdox  (cytosol)
   Genes: 1715170_._3_._peg_._731

5. ATP:dGDP phosphotransferase, EC 2.7.4.6
   ATP + dGDP <=> ADP + dGTP  (cytosol)
   Genes: 1715170_._3_._peg_._2933

6. ATP:deoxyguanosine 5'-phosphotransferase, EC 2.7.1.113
   ATP + Deoxyguanosine <=> ADP + H+ + dGMP  (cytosol)
   Genes: (1715170_._3_._peg_._1679 and 1715170_._3_._peg_._1679) or 1715170_._3_._peg_._1679

7. ATP:(d)GMP phosphotransferase, EC 2.7.4.12, 2.7.4.8
   ATP + H+ + dGMP <=> ADP + dGDP  (cytosol)
   Genes: 1715170_._3_._peg_._1243 or 1715170_._3_._peg_._1243

8. 5-phosphoribosylamine:diphosphate phospho-alpha-D-ribosyltransferase (glutamate-amidating), EC 2.4.2.14
   H2O + L-Glutamine + PRPP => PPi + L-Glutamate + H+ + 5-Phosphoribosylamine  (cytosol)
   Genes: 1715170_._3_._peg_._2074 or 1715170_._3_._peg_._782

9. 5-Phospho-D-ribosylamine:glycine ligase (ADP-forming), EC 6.3.4.13
   ATP + Glycine + 5-Phosphoribosylamine => ADP + Phosphate + H+ + GAR  (cytosol)
   Genes: 1715170_._3_._peg_._1114

10. 10-Formyltetrahydrofolate:5'-phosphoribosylglycinamide formyltransferase, EC 2.1.2.2
   10-Formyltetrahydrofolate + GAR <=> H+ + Tetrahydrofolate + N-Formyl-GAR  (cytosol)
   Genes: 1715170_._3_._peg_._2072 or 1715170_._3_._peg_._2072

11. 10-Formyltetrahydrofolate:5'-phosphoribosyl-5-amino-4-imidazolecarboxamide formyltransferase, EC 2.1.2.3
   10-Formyltetrahydrofolate + AICAR <=> Tetrahydrofolate + FAICAR  (cytosol)
   Genes: 1715170_._3_._peg_._2071 and 1715170_._3_._peg_._2071

12. IMP 1,2-hydrolase (decyclizing), EC 2.1.2.3, 3.5.4.10
   H2O + IMP <=> FAICAR  (cytosol)
   Genes: 1715170_._3_._peg_._2071 and 1715170_._3_._peg_._2071

13. 5'-Phosphoribosylformylglycinamide:L-glutamine amido-ligase (ADP-forming), EC 6.3.5.3
   H2O + ATP + L-Glutamine + N-Formyl-GAR => ADP + Phosphate + L-Glutamate + H+ + 5'-Phosphoribosylformylglycinamidine  (cytosol)
   Genes: 1715170_._3_._peg_._2075 and 1715170_._3_._peg_._2076 and 1715170_._3_._peg_._2077

14. 2-(Formamido)-N1-(5-phosphoribosyl)acetamidine cyclo-ligase (ADP-forming), EC 6.3.3.1
   ATP + 5'-Phosphoribosylformylglycinamidine <=> ADP + Phosphate + H+ + AIR  (cytosol)
   Genes: 1715170_._3_._peg_._2073 or 1715170_._3_._peg_._2073

15. ATP:GDP phosphotransferase, EC 2.7.4.6
   ATP + GDP <=> ADP + GTP  (cytosol)
   Genes: 1715170_._3_._peg_._2933

16. guanosine:phosphate alpha-D-ribosyltransferase, EC 2.4.2.1, 2.4.2.15
   Phosphate + Guanosine <=> Guanine + Ribose 1-phosphate  (cytosol)
   Genes: 1715170_._3_._peg_._2352

17. GMP:diphosphate 5-phospho-alpha-D-ribosyltransferase, EC 2.4.2.22, 2.4.2.7, 2.4.2.8
   PRPP + Guanine => PPi + H+ + GMP  (cytosol)
   Genes: 1715170_._3_._peg_._380

18. inosine-5'-phosphate:NADP+ oxidoreductase (aminating), EC 1.6.6.8, 1.7.1.7
   NADPH + 2 H+ + GMP => NADP + NH3 + IMP  (cytosol)
   Genes: 1715170_._3_._peg_._2252

19. IMP:L-aspartate ligase (GDP-forming), EC 6.3.4.4
   GTP + L-Aspartate + IMP => Phosphate + GDP + 2 H+ + Adenylosuccinate  (cytosol)
   Genes: 1715170_._3_._peg_._736

20. N6-(1,2-dicarboxyethyl)AMP AMP-lyase (fumarate-forming), EC 4.3.2.2
   Adenylosuccinate <=> AMP + Fumarate  (cytosol)
   Genes: 1715170_._3_._peg_._91 or 1715170_._3_._peg_._91

21. 1-(5'-Phosphoribosyl)-5-amino-4-(N-succinocarboxamide)-imidazole AMP-lyase, EC 4.3.2.2
   SAICAR <=> H+ + Fumarate + AICAR  (cytosol)
   Genes: 1715170_._3_._peg_._91 or 1715170_._3_._peg_._91

22. IMP:NAD+ oxidoreductase, EC 1.1.1.205
   H2O + NAD + IMP <=> NADH + H+ + XMP  (cytosol)
   Genes: 1715170_._3_._peg_._633

23. ATP:GMP phosphotransferase, EC 2.7.4.8
   ATP + H+ + GMP <=> ADP + GDP  (cytosol)
   Genes: 1715170_._3_._peg_._1243 or 1715170_._3_._peg_._1243

24. Deoxyguanosine:orthophosphate ribosyltransferase, EC 2.4.2.1, 2.4.2.4
   Phosphate + Deoxyguanosine <=> Guanine + deoxyribose-1-phosphate  (cytosol)
   Genes: 1715170_._3_._peg_._2352

25. Guanine aminohydrolase, EC 3.5.4.3
   H2O + H+ + Guanine => NH3 + XAN  (cytosol)
   Genes: 1715170_._3_._peg_._9 or 1715170_._3_._peg_._1782

26. XMP:pyrophosphate phosphoribosyltransferase, EC 2.4.2.22, 2.4.2.8
   PRPP + XAN => PPi + H+ + XMP  (cytosol)
   Genes: 1715170_._3_._peg_._380 or 1715170_._3_._peg_._94

27. Xanthosine:orthophosphate ribosyltransferase, EC 2.4.2.-, 2.4.2.1
   Phosphate + Xanthosine <=> XAN + Ribose 1-phosphate  (cytosol)
   Genes: 1715170_._3_._peg_._2352

28. inosine:phosphate alpha-D-ribosyltransferase, EC 2.4.2.1, 2.4.2.15
   Phosphate + Inosine <=> HYXN + Ribose 1-phosphate  (cytosol)
   Genes: 1715170_._3_._peg_._2352

29. IMP:diphosphate phospho-D-ribosyltransferase, EC 2.4.2.8
   PRPP + HYXN => PPi + H+ + IMP  (cytosol)
   Genes: 1715170_._3_._peg_._380

30. Deoxyinosine:orthophosphate ribosyltransferase, EC 2.4.2.1, 2.4.2.4
   Phosphate + Deoxyinosine <=> HYXN + deoxyribose-1-phosphate  (cytosol)
   Genes: 1715170_._3_._peg_._2352

31. Deoxyadenosine:orthophosphate ribosyltransferase, EC 2.4.2.1
   Phosphate + Deoxyadenosine <=> Adenine + deoxyribose-1-phosphate  (cytosol)
   Genes: 1715170_._3_._peg_._2352

32. AMP:diphosphate phospho-D-ribosyltransferase, EC 2.4.2.7, 2.4.2.8
   PRPP + Adenine => PPi + AMP + H+  (cytosol)
   Genes: 1715170_._3_._peg_._1331

33. Adenosine:phosphate alpha-D-ribosyltransferase, EC 2.4.2.1
   Phosphate + Adenosine <=> Adenine + Ribose 1-phosphate  (cytosol)
   Genes: 1715170_._3_._peg_._2352

34. urate-3-ribonucleoside:phosphate D-ribosyltransferase, EC 2.4.2.16
   Phosphate + Urate-3-ribonucleoside <=> Urate + Ribose 1-phosphate  (cytosol)
   Genes: 1715170_._3_._peg_._1783

35. 1-(5-Phosphoribosyl)-5-amino-4-carboxyimidazole:L-aspartate ligase (ADP-forming), EC 6.3.2.6
   ATP + L-Aspartate + 5'-Phosphoribosyl-4-carboxy-5-aminoimidazole => ADP + Phosphate + H+ + SAICAR  (cytosol)
   Genes: 1715170_._3_._peg_._2078 or 1715170_._3_._peg_._2073

36. ATP:IDP phosphotransferase, EC 2.7.4.6
   ATP + IDP <=> ADP + ITP  (cytosol)
   Genes: 1715170_._3_._peg_._2933

37. ADPribose ribophosphohydrolase, EC 3.6.1.-, 3.6.1.13, 3.6.1.21
   H2O + ADPribose => AMP + 2 H+ + ribose-5-phosphate  (cytosol)
   Genes: 1715170_._3_._peg_._1442 or 1715170_._3_._peg_._1593

38. ATP:deoxyadenosine 5'-phosphotransferase, EC 2.7.1.76
   ATP + Deoxyadenosine <=> ADP + H+ + dAMP  (cytosol)
   Genes: 1715170_._3_._peg_._1679 and 1715170_._3_._peg_._1679

39. ATP:dAMP phosphotransferase, EC 2.7.4.11, 2.7.4.3
   ATP + H+ + dAMP <=> ADP + dADP  (cytosol)
   Genes: 1715170_._3_._peg_._2713

40. ATP:dADP phosphotransferase, EC 2.7.4.6
   ATP + dADP <=> ADP + dATP  (cytosol)
   Genes: 1715170_._3_._peg_._2933

41. 2'-Deoxyadenosine 5'-diphosphate:oxidized-thioredoxin 2'-oxidoreductase, EC 1.17.4.1
   ADP + trdrd => H2O + dADP + trdox  (cytosol)
   Genes: 1715170_._3_._peg_._1415 and 1715170_._3_._peg_._1416 and 1715170_._3_._peg_._2922

42. ATP:GTP 3'-diphosphotransferase, EC 2.7.6.5
   ATP + GTP <=> AMP + 2 H+ + Guanosine 5'-triphosphate,3'-diphosphate  (cytosol)
   Genes: 1715170_._3_._peg_._1349 or 1715170_._3_._peg_._2261

43. ATP diphosphate-lyase (cyclizing; 3',5'-cyclic-AMP-forming), EC 4.6.1.1
   ATP => PPi + H+ + cAMP  (cytosol)
   Genes: 1715170_._3_._peg_._2262 or 1715170_._3_._peg_._2262

44. 2',3'-Cyclic AMP 3'-nucleotidohydrolase, EC 3.1.4.16
   H2O + 2',3'-Cyclic AMP => H+ + 3'-AMP  (cytosol)
   Genes: 1715170_._3_._peg_._1520

45. 2',3'-Cyclic GMP 3'-nucleotidohydrolase, EC 3.1.4.16
   H2O + 2',3'-Cyclic GMP => H+ + Gp  (cytosol)
   Genes: 1715170_._3_._peg_._1520

46. ATP:adenosine 5'-phosphotransferase, EC 2.7.1.20, 2.7.1.74
   ATP + Adenosine <=> ADP + AMP + H+  (cytosol)
   Genes: 1715170_._3_._peg_._1162

47. 2'-Deoxyguanosine 5'-diphosphate:oxidized-thioredoxin 2'-oxidoreductase, EC 1.17.4.1
   GDP + trdrd => H2O + dGDP + trdox  (cytosol)
   Genes: 1715170_._3_._peg_._1415 and 1715170_._3_._peg_._1416 and 1715170_._3_._peg_._2922

48. 5-Hydroxyisourate amidohydrolase, EC 3.5.2.17
   H2O + 5-Hydroxyisourate => H+ + 5-Hydroxy-2-oxo-4-ureido-2,5-dihydro-1H-imidazole-5-carboxylate  (cytosol)
   Genes: 1715170_._3_._peg_._1431

49. rxn04457
   5-Hydroxy-2-oxo-4-ureido-2,5-dihydro-1H-imidazole-5-carboxylate => CO2 + (R)-Allantoin  (cytosol)

50. Deoxyadenosine aminohydrolase, EC 3.5.4.4
   H2O + H+ + Deoxyadenosine => NH3 + Deoxyinosine  (cytosol)
   Genes: 1715170_._3_._peg_._1782

51. Adenosine aminohydrolase, EC 3.5.4.4
   H2O + H+ + Adenosine => NH3 + Inosine  (cytosol)
   Genes: 1715170_._3_._peg_._1782

52. 2'-Deoxyadenosine 5'-triphosphate:oxydized-thioredoxin 2'-oxidoreductase, EC 1.17.4.2
   ATP + trdrd => H2O + dATP + trdox  (cytosol)
   Genes: 1715170_._3_._peg_._731